Model Exported from COBRA Toolbox (hongzhonglu/yeast_GEM_multi_omics_analysis): Arginine and proline metabolism
Organism: Saccharomyces cerevisiae S288C
25 reactions and 14 genes.

reaction | equation | compartment | EC | gene rule | PMID
r_0145: adenosylmethionine decarboxylase | H+ + S-adenosyl-L-methionine => CO2 + S-adenosylmethioninamine | cytoplasm | - | SPE2 | -
r_1001: spermidine synthase | putrescine + S-adenosylmethioninamine => 5'-S-methyl-5'-thioadenosine + H+ + spermidine | cytoplasm | - | SPE3 | -
r_0331: deoxyhypusine synthase, cytosolic/mitochondrial | H2O + spermidine + ubiquinone-6 => 4-aminobutanal + trimethylenediamine + ubiquinol-6 | cytoplasm | - | DYS1 | -
r_4292: 4-Aminobutyraldehyde:NAD+ oxidoreductase | 4-aminobutanal + H2O + NADP(+) <=> gamma-aminobutyrate + 2 H+ + NADPH | cytoplasm | - | HFD1 | -
r_4293: 4-aminobutanal:NAD+ 1-oxidoreductase; 4-aminobutyraldehyde:NAD+ oxidoreductase | 4-aminobutanal + H2O + NAD => gamma-aminobutyrate + 2 H+ + NADH | cytoplasm | - | HFD1 | -
r_1002: spermine synthase | S-adenosylmethioninamine + spermidine => 5'-S-methyl-5'-thioadenosine + H+ + spermine | cytoplasm | - | SPE4 | -
r_0937: poylamine oxidase | H2O + oxygen + spermine => 3-aminopropanal + hydrogen peroxide + spermidine | cytoplasm | - | FMS1 | -
r_2050: spermidine acetyltransferase | acetyl-CoA + spermidine => CoA + H+ + N(1)-acetylspermidine | cytoplasm | - | - | -
r_1739: diamine transaminase | acetyl-CoA + spermine => CoA + H+ + N(1)-acetylspermine | cytoplasm | - | PAA1 | -
r_0672: L-1-pyrroline-3-hydroxy-5-carboxylate dehydrogenase | 1-pyrroline-3-hydroxy-5-carboxylic acid + 2 H2O + NAD <=> erythro-4-hydroxy-L-glutamic acid + H+ + NADH | cytoplasm | - | PUT2 | -
r_0673: L-4-hydroxyglutamate semialdehyde dehydrogenase | H2O + L-4-hydroxyglutamic semialdehyde + NAD <=> erythro-4-hydroxy-L-glutamic acid + 2 H+ + NADH | cytoplasm | - | PUT2 | -
r_0681: L-erythro-4-hydroxyglutamate:2-oxoglutarate aminotransferase | 2-oxoglutarate + erythro-4-hydroxy-L-glutamic acid => 4-hydroxy-2-oxoglutarate + L-glutamate | cytoplasm | - | AAT2 | -
r_0468: glutamate 5-kinase | ATP + L-glutamate => ADP + L-gamma-glutamyl phosphate | cytoplasm | - | PRO1 | -
r_0473: glutamate-5-semialdehyde dehydrogenase | H+ + L-gamma-glutamyl phosphate + NADPH => L-glutamic 5-semialdehyde + NADP(+) + phosphate | cytoplasm | - | PRO2 | -
r_1887: L-glutamate 5-semialdehyde dehydratase | L-glutamic 5-semialdehyde <=> 1-pyrroline-5-carboxylate + H+ + H2O | cytoplasm | - | - | -
r_0957: pyrroline-5-carboxylate reductase | 1-pyrroline-5-carboxylate + 2 H+ + NADPH => L-proline + NADP(+) | cytoplasm | - | PRO3 | -
r_0683: L-erythro-4-hydroxyglutamate:2-oxoglutarate aminotransferase | 2-oxoglutarate + erythro-4-hydroxy-L-glutamic acid => 4-hydroxy-2-oxoglutarate + L-glutamate | cytoplasm | - | AAT2 | -
r_0817: ornithine decarboxylase | H+ + ornithine => CO2 + putrescine | cytoplasm | - | SPE1 | -
r_0819: ornithine transaminase | 2-oxoglutarate + ornithine => L-glutamate + L-glutamic 5-semialdehyde | cytoplasm | - | CAR2 | -
r_1871: L-1-pyrroline-3-hydroxy-5-carboxylate spontaneous conversion to L-4-hydroxyglutamate semialdehyde | 1-pyrroline-3-hydroxy-5-carboxylic acid + H+ + H2O => L-4-hydroxyglutamic semialdehyde | cytoplasm | - | - | -
r_4302: N4-Acetylaminobutanal:NAD+ oxidoreductase | H2O + NAD + N4-Acetylaminobutanal <=> 2 H+ + NADH + 4-Acetamidobutanoate | cytoplasm | - | HFD1 | -
r_4363: R07420 | N-phosphocreatine => phosphate + creatinine | cytoplasm | - | - | -
r_4366: ATP:L-arginine Nomega-phosphotransferase | ADP + H+ + N(omega)-phospho-L-arginine <=> ATP + L-arginine | cytoplasm | - | - | -
r_0687: L-hydroxyproline reductase (NADP) | 1-pyrroline-3-hydroxy-5-carboxylic acid + 2 H+ + NADPH => NADP(+) + trans-4-hydroxy-L-proline | cytoplasm | - | PRO3 | -
r_4760: trans-4-hydroxy-L-proline dehydrogenase | NAD + trans-4-hydroxy-L-proline <=> 1-pyrroline-3-hydroxy-5-carboxylic acid + 2 H+ + NADH | cytoplasm | - | PRO3 | -

Genes: SPE2, DYS1, PRO1, PRO2, PUT2, AAT2, PRO3, SPE1, CAR2, FMS1, SPE3, SPE4, PAA1, HFD1